lane821s003036_shovill (franciscozorrilla/soil_auxo): Fatty acid activation
Organism: an organism or community that the file does not name
4 reactions and 3 genes.
The model file names no subsystems; reactions are grouped by the subsystem or pathway that their identifiers have in BiGG, VMH, KEGG or MetaCyc, so a group may be only a fragment of its pathway.

reaction | equation | compartment | EC | gene rule | PMID
Fatty acid  CoA ligase  hexadecanoate | ATP + CoA + Hexadecanoate (n-C16:0) -> AMP + Palmitoyl-CoA (n-C16:0CoA) + Diphosphate | cytosol | 6.2.1.3 | contig00002_22 or contig00002_780 or contig00003_574 | -
Fatty acid  CoA ligase  hexadecenoate | ATP + CoA + Hexadecenoate (n-C16:1) -> AMP + Hexadecenoyl-CoA (n-C16:1CoA) + Diphosphate | cytosol | - | contig00002_22 or contig00002_780 or contig00003_574 | -
Fatty acid  CoA ligase  octadecenoate | ATP + CoA + Octadecenoate (n-C18:1) -> AMP + Octadecenoyl-CoA (n-C18:1CoA) + Diphosphate | cytosol | - | contig00002_22 or contig00002_780 or contig00003_574 | -
Fatty-acid--CoA ligase (octanoate) | ATP + CoA + Octanoate (n-C8:0) -> AMP + Octanoyl-CoA (n-C8:0CoA) + Diphosphate | cytosol | 6.2.1.3 | - | -

Genes: contig00002_22, contig00002_780, contig00003_574